One subsystem of Path2Models BMID000000142515, a genome-scale metabolic model of Hydrogenobacter thermophilus (strain DSM 6534 / IAM 12695 / TK-6): 14 reactions and 20 genes.
The model assigns no subsystems; reactions are grouped by the KEGG pathway of their KEGG reaction, so a group may be only a fragment of its pathway. Arrows are two-way because the pipeline did not curate directions.

1. UDP-N-acetylmuramoyl-L-alanyl-D-glutamyl-meso-2,6-diaminoheptanedioate:D-alanyl-D-alanine ligase(ADP-forming), EC 6.3.2.10, 6.3.2.15
   H(+) + UDP-N-acetylmuramoyl-L-alanyl-D-glutamyl-6-carboxy-L-lysyl-D-alanyl-D-alanine + ADP + phosphate <-> UDP-N-acetylmuramoyl-L-alanyl-D-gamma-glutamyl-meso-2,6-diaminoheptanedioate(4-) + ATP + D-alanyl-D-alanine  (intracellular)
   Genes: Hydth_1713 or MetaCyc_GC72_1763_MONOMER
   KEGG R04617

2. D-alanine:D-alanine ligase (ADP-forming), EC 6.3.2.4
   H(+) + D-alanyl-D-alanine + ADP + phosphate <-> 2 D-alanine zwitterion + ATP  (intracellular)
   Genes: Hydth_1782 or MetaCyc_GC72_1455_MONOMER
   KEGG R01150

3. UDP-N-acetylmuramoyl-L-alanyl-D-glutamyl-L-lysine:alanyl-D-alanine ligase (ADP-forming), EC 6.3.2.10
   H(+) + ADP + UDP-N-acetyl-alpha-D-muramoyl-L-alanyl-gamma-D-glutamyl-L-lysyl-D-alanyl-D-alanine + phosphate <-> ATP + D-alanyl-D-alanine + UDP-N-acetylmuramoyl-L-alanyl-D-gamma-glutamyl-L-lysine(3-)  (intracellular)
   Genes: Hydth_1713
   KEGG R04573

4. UDP-N-acetylmuramoyl-L-alanyl-D-glutamate:(L)-meso-2,6-diaminoheptanedioate gamma-ligase (ADP-forming), EC 6.3.2.13
   H(+) + UDP-N-acetylmuramoyl-L-alanyl-D-gamma-glutamyl-meso-2,6-diaminoheptanedioate(4-) + ADP + phosphate <-> ATP + meso-2,6-diaminopimelic acid dizwitterion + UDP-N-acetylmuramoyl-L-alanyl-D-glutamate(4-)  (intracellular)
   Genes: Hydth_1190 or MetaCyc_GC72_1762_MONOMER
   KEGG R02788

5. UDP-N-acetylmuramoyl-L-alanine:D-glutamate ligase(ADP-forming), EC 6.3.2.9
   H(+) + ADP + phosphate + UDP-N-acetylmuramoyl-L-alanyl-D-glutamate(4-) <-> UDP-N-acetylmuramoyl-L-alaninate(3-) + ATP + D-glutamate  (intracellular)
   Genes: Hydth_0075 or MetaCyc_GC72_1761_MONOMER
   KEGG R02783

6. UDP-N-acetylmuramate:L-alanine ligase (ADP-forming), EC 6.3.2.8
   H(+) + UDP-N-acetylmuramoyl-L-alaninate(3-) + ADP + phosphate <-> ATP + L-alanine zwitterion + UDP-N-acetyl-alpha-D-muramate  (intracellular)
   Genes: Hydth_1284 or MetaCyc_GC72_1760_MONOMER
   KEGG R03193

7. UDP-N-acetylmuramate:NADP+ oxidoreductase, EC 1.1.1.158
   H(+) + NADH(2-) + UDP-N-acetyl-3-O-(1-carboxylatovinyl)-alpha-D-glucosamine <-> UDP-N-acetyl-alpha-D-muramate + NAD(+)  (intracellular)
   Genes: Hydth_1781
   KEGG R03191

8. UDP-N-acetylmuramate:NADP+ oxidoreductase, EC 1.1.1.158
   H(+) + UDP-N-acetyl-3-O-(1-carboxylatovinyl)-alpha-D-glucosamine + NADPH <-> NADP(+) + UDP-N-acetyl-alpha-D-muramate  (intracellular)
   Genes: Hydth_1781 or MetaCyc_GC72_1759_MONOMER
   KEGG R03192

9. undecaprenyl-diphosphate phosphohydrolase, EC 3.6.1.27
   H2O + Undecaprenyl diphosphate <-> H(+) + ditrans,octacis-undecaprenyl phosphate + phosphate  (intracellular)
   Genes: Hydth_0063 or MetaCyc_GC72_1376_MONOMER
   KEGG R05627

10. UDPMurAc(oyl-L-Ala-D-gamma-Glu-L-Lys-D-Ala-D-Ala):undecaprenyl-phosphate phospho-N-acetylmuramoyl-pentapeptide-transferase, EC 2.7.8.13
   undecaprenyldiphosphonato-N-acetylmuramoyl-L-alanyl-D-gamma-glutamyl-L-lysyl-D-alanyl-D-alanine + UMP(2-) <-> UDP-N-acetyl-alpha-D-muramoyl-L-alanyl-gamma-D-glutamyl-L-lysyl-D-alanyl-D-alanine + ditrans,octacis-undecaprenyl phosphate  (intracellular)
   Genes: Hydth_0207
   KEGG R05629

11. UDP-N-acetylmuramoyl-L-alanyl-gamma-D-glutamyl-meso-2,6-diaminopimeloyl-D-alanyl-D-alanine:undecaprenyl-phosphate phospho-N-acetylmuramoyl-pentapeptide-transferase, EC 2.7.8.13
   UDP-N-acetylmuramoyl-L-alanyl-D-glutamyl-6-carboxy-L-lysyl-D-alanyl-D-alanine + ditrans,octacis-undecaprenyl phosphate <-> N-acetylmuramoyl-L-alanyl-D-glutamyl-meso-2,6-diaminopimelyl-D-alanyl-D-alanine-diphosphoundecaprenol + UMP(2-)  (intracellular)
   Genes: Hydth_0207 or MetaCyc_GC72_1752_MONOMER
   KEGG R05630

12. UDP-N-acetyl-D-glucosamine:undecaprenyl-diphospho-N-acetylmuramoyl-L-alanyl-gamma-D-glutamyl-meso-2,6-diaminopimeloyl-D-alanyl-D-alanine 4-beta-N-acetylglucosaminlytransferase, EC 2.4.1.227
   H(+) + N-acetylmuramoyl-L-alanyl-D-glutamyl-meso-2,6-diaminopimelyl-D-alanyl-D-alanine-diphosphoundecaprenyl-N-acetylglucosamine + UDP <-> N-acetylmuramoyl-L-alanyl-D-glutamyl-meso-2,6-diaminopimelyl-D-alanyl-D-alanine-diphosphoundecaprenol + UDP-N-acetyl-alpha-D-glucosamine(2-)  (intracellular)
   Genes: Hydth_0598 or MetaCyc_GC72_1764_MONOMER
   KEGG R05032, R06174

13. Phosphoenolpyruvate:UDP-N-acetyl-D-glucosamine 1-carboxyvinyl-transferase, EC 2.5.1.7
   UDP-N-acetyl-alpha-D-glucosamine(2-) + phosphoenolpyruvate <-> UDP-N-acetyl-3-O-(1-carboxylatovinyl)-alpha-D-glucosamine + phosphate  (intracellular)
   Genes: Hydth_0329 or MetaCyc_GC72_1758_MONOMER
   KEGG R00660

14. UDP-N-acetyl-D-glucosamine:N-acetyl-alpha-D-muramyl(oyl-L-Ala-gamma-D-Glu-L-Lys-D-Ala-D-Ala)-diphosphoundecaprenol 4-beta-N-acetylglucosaminlytransferase, EC 2.4.1.227
   H(+) + undecaprenyldiphosphonato-N-acetyl-(N-acetylglucosaminyl)muramoyl-L-alanyl-gamma-D-glutamyl-L-lysyl-D-alanyl-D-alanine + UDP <-> undecaprenyldiphosphonato-N-acetylmuramoyl-L-alanyl-D-gamma-glutamyl-L-lysyl-D-alanyl-D-alanine + UDP-N-acetyl-alpha-D-glucosamine(2-)  (intracellular)
   Genes: Hydth_0598 or MetaCyc_GC72_1764_MONOMER
   KEGG R05662, R06173

Subsystem: Peptidoglycan biosynthesis